One subsystem of output_orthofinder_from_HS (PaulineGHG/aucomana), a genome-scale metabolic model of an organism or community that the file does not name: 3 reactions and 4 genes.

- 2-deoxy-α-D-ribose 1-phosphate ⇌ 2-deoxy-D-ribose 5-phosphate in the cytosol. D-deoxyribose 1,5-phosphomutase, encoded by SF4415.
- 2-deoxy-D-ribose 5-phosphate ⇌ acetaldehyde + D-glyceraldehyde 3-phosphate in the cytosol. deoxyribose-phosphate aldolase, encoded by (SF3953) or (SF4413).
- acetaldehyde + coenzyme A + NAD+ ⇌ acetyl-CoA + NADH + H+ in the cytosol. acetaldehyde dehydrogenase, encoded by SF1240.

Subsystem: 2'-deoxy-alpha-D-ribose 1-phosphate degradation